One subsystem of AGORA2 Streptococcus pneumoniae 670 6B, a genome-scale metabolic model of Streptococcus pneumoniae 670 6B, version 2.01: 3 reactions and 2 genes.

- Dimethylallyl diphosphate + Isopentenyl diphosphate => Geranyl diphosphate + Diphosphate in the cytosol. Dimethylallyltranstransferase (EC 2.5.1.1), encoded by unknown genes and SP670_RS05290 and unknown gene.
- Geranyl diphosphate + Isopentenyl diphosphate => Farnesyl diphosphate + Diphosphate in the cytosol. Geranyltranstransferase (EC 2.5.1.10), encoded by unknown genes and SP670_RS05290 and unknown gene.
- Farnesyl diphosphate + Isopentenyl diphosphate => Diphosphate + trans,trans,cis-Geranylgeranyl diphosphate in the cytosol. Farnesyltranstransferase (Trans, Trans, Cis-Geranylgeranyl Diphosphate-Generating) (EC 2.5.1.-), encoded by SP670_RS01680.

Genes: SP670_RS05290, SP670_RS01680

Subsystem: Cholesterol metabolism